De Novo Triacylglycerol Biosynthesis TG(16:0/20:4(8Z,11Z,14Z,17Z)/18:4(6Z,9Z,12Z,15Z)) (SMP0018165, PW019040)

Organism: Homo sapiens
Category: Metabolic

Description:
A triglyceride (TG, triacylglycerol, TAG, or triacylglyceride) is an ester derived from glycerol and three fatty acids. Triglycerides are the main constituents of body fat in humans and other animals, as well as vegetable fat. They are also present in the blood to enable the bidirectional transference of adipose fat and blood glucose from the liver, and are a major component of human skin oils. (Wikipedia) De novo biosynthesis of triglycerides is also known as the phosphatidic acid pathway, and it is mainly associated with the liver and adipose tissue. All membrane-localized enzymes are coloured dark green in the image. First, dihydroxyacetone phosphate (or glycerone phosphate) from glycolysis is used by the cytosolic enzyme glycerol-3-phosphate dehydrogenase [NAD(+)] to synthesize sn-glycerol 3-phosphate. Second, the mitochondrial outer membrane enzyme glycerol-3-phosphate acyltransferase esterifies an acyl-group to the sn-1 position of sn-glycerol 3-phosphate to form 1-acyl-sn-glycerol 3-phosphate (lysophosphatidic acid or LPA). The next three steps are localized to the endoplasmic reticulum membrane. The enzyme 1-acyl-sn-glycerol-3-phosphate acyltransferase converts LPA into phosphatidic acid (1,2-diacyl-sn-glycerol 3-phosphate) by esterifying an acyl-group to the sn-2 position of the glycerol backbone. Next, magnesium-dependent phosphatidate phosphatase catalyzes the conversion of phosphatidic acid into diacylglycerol. Last, the enzyme diacylglycerol O-acyltransferase synthesizes triacylglycerol from diacylglycerol and a fatty acyl-CoA.

Proteins:
Glycerol-3-phosphate acyltransferase 1, mitochondrial (GPAM, Q9HCL2); Glycerol-3-phosphate dehydrogenase [NAD(+)], cytoplasmic (GPD1, P21695); 1-acyl-sn-glycerol-3-phosphate acyltransferase alpha (AGPAT1, Q99943); Diacylglycerol O-acyltransferase 1 (DGAT1, O75907); Phosphatidate phosphatase LPIN1 (LPIN1, Q14693)

Metabolites:
Coenzyme A; DG(16:0/20:4(8Z,11Z,14Z,17Z)/0:0); Dihydroxyacetone phosphate; Eicosatetraenoyl-CoA; Glycerol 3-phosphate; Hydrogen Ion; LPA(16:0/0:0); NAD; NADH; PA(16:0/20:4(8Z,11Z,14Z,17Z)); Palmityl-CoA; Phosphate; Stearidonoyl-CoA; TG(16:0/20:4(8Z,11Z,14Z,17Z)/18:4(6Z,9Z,12Z,15Z)); Water

Reactions:
1. NADH + Dihydroxyacetone phosphate + Hydrogen Ion => NAD + Glycerol 3-phosphate; enzyme: Glycerol-3-phosphate dehydrogenase [NAD(+)], cytoplasmic (GPD1)
2. Palmityl-CoA + Glycerol 3-phosphate => Coenzyme A + LPA(16:0/0:0); enzyme: Glycerol-3-phosphate acyltransferase 1, mitochondrial (GPAM)
3. LPA(16:0/0:0) + Eicosatetraenoyl-CoA => Coenzyme A + PA(16:0/20:4(8Z,11Z,14Z,17Z)); enzyme: 1-acyl-sn-glycerol-3-phosphate acyltransferase alpha (AGPAT1)
4. Water + PA(16:0/20:4(8Z,11Z,14Z,17Z)) => DG(16:0/20:4(8Z,11Z,14Z,17Z)/0:0) + Phosphate; enzyme: Phosphatidate phosphatase LPIN1 (LPIN1)
5. DG(16:0/20:4(8Z,11Z,14Z,17Z)/0:0) + Stearidonoyl-CoA => Coenzyme A + TG(16:0/20:4(8Z,11Z,14Z,17Z)/18:4(6Z,9Z,12Z,15Z)); enzyme: Diacylglycerol O-acyltransferase 1 (DGAT1)

Linked pathways:
Glycolysis via Dihydroxyacetone phosphate

References:
PMID 18238778, PMID 21873652, PMID 16214399, PMID 8944226, PMID 24549054, PMID 7772607, PMID 14702039, PMID 17974005